One subsystem of SRR9275559.asm1 (Gibbons-Lab/2021_microbiome_course_data), a genome-scale metabolic model of an organism or community that the file does not name: 10 reactions and 1 gene.
The model file names no subsystems; reactions are grouped by the subsystem or pathway that their identifiers have in BiGG, VMH, KEGG or MetaCyc, so a group may be only a fragment of its pathway.

1. TNT nitroreductase 4 Hydroxylamino 2 6 dinitrotoluene
   H+ + 2 NADPH + 2 4 6 Trinitrotoluene -> 4 Hydroxylamino 2 6 dinitrotoluene + H2O + 2 NADP+  (cytosol)
   Genes: k141_19_15

2. 2 4 6 dinitrotoluene meisenheimer dihydrideTNT derived hydroxylamines condensation
   4 Hydroxylamino 2 6 dinitrotoluene + 2 4 6 trinitrotoluene Meisenheimer dihydride complex -> N N bis 3 5 dinitrotolyl amine + H2O + Nitrite  (cytosol)
   Genes: none (spontaneous)

3. N N bis 3 5 dinitrotolyl  amine extrusion pump
   N N bis 3 5 dinitrotolyl amine [cytosol] + H+ [periplasm] -> N N bis 3 5 dinitrotolyl amine [extracellular space] + H+ [cytosol]

4. TNT nitroreductase 4 Hydroxylamino 2 6 dinitrotoluene
   H+ + 2 NADH + 2 4 6 Trinitrotoluene -> 4 Hydroxylamino 2 6 dinitrotoluene + H2O + 2 NAD+  (cytosol)
   Genes: k141_19_15

5. TNT nitroreductase 2 Hydroxylamino 4 6 dinitrotoluene
   H+ + 2 NADPH + 2 4 6 Trinitrotoluene -> 2 Hydroxylamino 4 6 dinitrotoluene + H2O + 2 NADP+  (cytosol)
   Genes: k141_19_15

6. 2 4 6 dinitrotoluene meisenheimer dihydrideTNT derived hydroxylamines condensation
   2 Hydroxylamino 4 6 dinitrotoluene + 2 4 6 trinitrotoluene Meisenheimer dihydride complex -> N 2 methyl 3 5 dinitrophenyl 4 methyl 3 5 dinitroaniline + H2O + Nitrite  (cytosol)
   Genes: none (spontaneous)

7. N  2 methyl 3 5 dinitrophenyl  4 methyl 3 5 dinitroaniline extrusion pump
   N 2 methyl 3 5 dinitrophenyl 4 methyl 3 5 dinitroaniline [cytosol] + H+ [periplasm] -> N 2 methyl 3 5 dinitrophenyl 4 methyl 3 5 dinitroaniline [extracellular space] + H+ [cytosol]

8. TNT nitroreductase 2 Hydroxylamino 4 6 dinitrotoluene
   H+ + 2 NADH + 2 4 6 Trinitrotoluene -> 2 Hydroxylamino 4 6 dinitrotoluene + H2O + 2 NAD+  (cytosol)
   Genes: k141_19_15

9. TNT nitroreductase Meisenheimer monohydride complex forming
   H+ + NADPH + 2 2 4 6 Trinitrotoluene -> NADP+ + 2 2 4 6 Trinitrotoluene Meisenheimer monohydride complex  (cytosol)

10. TNT nitroreductase Meisenheimer dihydride complex forming
   H+ + NADPH + 2 2 4 6 Trinitrotoluene Meisenheimer monohydride complex -> NADP+ + 2 2 4 6 trinitrotoluene Meisenheimer dihydride complex  (cytosol)

Subsystem: Xenobiotic tolerance